One subsystem of 1196181.4 (emmamglass/PATHGENN), a genome-scale metabolic model of Listeria monocytogenes serotype 1/2a str. 04-5457: 4 reactions and 7 genes.
The model file names no subsystems; reactions are grouped by the subsystem or pathway that their identifiers have in BiGG, VMH, KEGG or MetaCyc, so a group may be only a fragment of its pathway.
Identifiers like lmo:lmo1835 are KEGG genes, often of other species, which seem to stand in for this genome's matching genes.

reaction | equation | compartment | EC | gene rule | PMID
ATP:carbamate phosphotransferase | Carbamate + ATP <=> ADP + Carbamoylphosphate | cytosol | 2.7.2.2 | haxi:HAALTHF_04080n or lmo:lmo1835 or lmo:lmo0039 or lmo:lmo1836 | -
reduced ferredoxin:dinitrogen oxidoreductase (ATP-hydrolysing) | N2 + 16 H2O + 16 ATP + 8 Reducedferredoxin <=> H2 + 16 ADP + 16 Phosphate + 2 NH3 + 6 H+ + 8 Oxidizedferredoxin | cytosol | 1.18.6.1 | cad:Curi_c03680 | -
ethylnitronate:oxygen 2-oxidoreductase (nitrite-forming) | Ethylnitronate + O2 + H+ + FMNH2 <=> Nitrite + H2O + FMN + Acetaldehyde | cytosol | 1.13.12.16 | amic:Ami3637_09295 | -
ammonium-hydroxide:NADP+ oxidoreductase | 3 NADH + 4 H+ + Nitrite => NH4OH + H2O + 3 NAD | cytosol | 1.7.1.4 | tma:TM0754 | -

Subsystem: Nitrogen metabolism